Transport in an organism or community that the file does not name
Subsystem of SRR9206215.asm1 (Gibbons-Lab/2021_microbiome_course_data), a genome-scale metabolic model of an organism or community that the file does not name. It holds 130 reactions and 84 genes.
The model file names no subsystems; reactions are grouped by the subsystem or pathway that their identifiers have in BiGG, VMH, KEGG or MetaCyc, so a group may be only a fragment of its pathway.

reaction | equation | compartment | EC | gene rule | PMID
2PGLYCt6: 2 Phosphoglycolate transport inout via proton symport | 2-Phosphoglycolate [extracellular space] + H+ [extracellular space] <-> 2-Phosphoglycolate [cytosol] + H+ [cytosol] | several | - | - | -
3AMPt6: 3  AMP transport inout via proton symport | 3 AMP [extracellular space] + H+ [extracellular space] -> 3 AMP [cytosol] + H+ [cytosol] | several | - | - | -
3CMPt6: 3  CMP transport in via proton symport | 3 CMP [extracellular space] + H+ [extracellular space] -> 3 CMP [cytosol] + H+ [cytosol] | several | - | - | -
3MBAt6: 3 methylbutanoic acid transport H symport | 3 methylbutanoic acid [cytosol] + H+ [cytosol] <-> 3 methylbutanoic acid [extracellular space] + H+ [extracellular space] | several | - | - | -
3UMPt6: 3  UMP transport in via proton symport | 3 UMP [extracellular space] + H+ [extracellular space] -> 3 UMP [cytosol] + H+ [cytosol] | several | - | - | -
4HPRO_LT_Et: Trans-4-Hydroxy-L-proline transport (transport mechanism unknown - evidence from biolog data) | Trans 4 Hydroxy L proline [extracellular space] <-> Trans 4 Hydroxy L proline [cytosol] | several | - | - | -
5DGLCN_Et: 5-Dehydro-D-gluconate transport (transport mechanism unknown - evidence from biolog data) | 5-Dehydro-D-gluconate [extracellular space] <-> 5-Dehydro-D-gluconate [cytosol] | several | - | - | -
5MTRt2: 5 Methylthio D ribose transport inout via proton symport | 5-Methylthio-D-ribose [extracellular space] + H+ [extracellular space] -> 5-Methylthio-D-ribose [cytosol] + H+ [cytosol] | several | - | - | -
ALAabc: L-alanine transport via ABC system | L-Alanine [extracellular space] + ATP [cytosol] + H2O [cytosol] -> ADP [cytosol] + L-Alanine [cytosol] + H+ [cytosol] + Phosphate [cytosol] | several | - | k141_16_6 or k141_16_8 or k141_51_335 or k141_54_37 | -
ARBt2r: L-arabinose transport via proton symport | L-Arabinose [extracellular space] + H+ [extracellular space] -> L-Arabinose [cytosol] + H+ [cytosol] | several | - | k141_89_29 | -
ASNt2r: L asparagine reversible transport via proton symport | L-Asparagine [extracellular space] + H+ [extracellular space] -> L-Asparagine [cytosol] + H+ [cytosol] | several | - | k141_98_10 | -
ASPabc: L-aspartate transport via ABC system | L-Aspartate [extracellular space] + ATP [cytosol] + H2O [cytosol] -> ADP [cytosol] + L-Aspartate [cytosol] + H+ [cytosol] + Phosphate [cytosol] | several | 3.6.3.21 | k141_16_8 or k141_51_335 or k141_54_37 or k141_90_16 | -
ASPt2r: L aspartate reversible transport via proton symport | L-Aspartate [extracellular space] + H+ [extracellular space] -> L-Aspartate [cytosol] + H+ [cytosol] | several | - | k141_98_10 | -
BTNt: Biotin ABC transporter | ATP [cytosol] + Biotin [extracellular space] + H2O [cytosol] -> ADP [cytosol] + Biotin [cytosol] + H+ [cytosol] + Phosphate [cytosol] | several | - | k141_34_47 | -
CA2abc1: Calcium efflux  via ABC system | ATP [cytosol] + Calcium [cytosol] + H2O [cytosol] -> ADP [cytosol] + Calcium [extracellular space] + H+ [cytosol] + Phosphate [cytosol] | several | 3.6.3.8 | k141_34_13 | -
CCPpp: Cytochrome c peroxidase | 2 Ferrocytochrome c C42H53FeN8O6S2 [cytosol] + Hydrogen peroxide [periplasm] -> 2 Ferricytochrome c C42H52FeN8O6S2 [cytosol] + 2 H2O [periplasm] | several | - | k141_36_49 | -
CD2abc1: Cadmium transport out via ABC system | ATP [cytosol] + Cadmium [cytosol] + H2O [cytosol] -> ADP [cytosol] + Cadmium [extracellular space] + H+ [cytosol] + Phosphate [cytosol] | several | 3.6.3.3, 3.6.3.46 | k141_69_41 or k141_90_3 | -
CHLabc: Choline transport via ABC system | ATP [cytosol] + Choline [extracellular space] + H2O [cytosol] -> ADP [cytosol] + Choline [cytosol] + H+ [cytosol] + Phosphate [cytosol] | several | - | k141_46_33 or (k141_44_69 and k141_46_33) | -
CHOLSabc_1: Choline sulfate transport in via ABC system | ATP [cytosol] + Choline sulfate [extracellular space] + H2O [cytosol] -> ADP [cytosol] + Choline sulfate [cytosol] + H+ [cytosol] + Phosphate [cytosol] | several | - | k141_46_33 | -
COAt | Coenzyme A [extracellular space] <-> Coenzyme A [cytosol] | several | - | - | -
CRNabc: L-carnitine transport via ABC system | ATP [cytosol] + L-Carnitine [extracellular space] + H2O [cytosol] -> ADP [cytosol] + L-Carnitine [cytosol] + H+ [cytosol] + Phosphate [cytosol] | several | - | k141_46_33 | -
CYSabc: L-cysteine transport via ABC system | ATP [cytosol] + L-Cysteine [extracellular space] + H2O [cytosol] -> ADP [cytosol] + L-Cysteine [cytosol] + H+ [cytosol] + Phosphate [cytosol] | several | 3.6.3.21 | k141_16_8 or k141_51_335 or k141_54_37 | -
Clt: Major Facilitator(MFS) TCDB:2.A.1.14.6 | Chloride [extracellular space] <-> Chloride [cytosol] | several | - | k141_16_94 | -
DDCAt2pp: Dodecanoate transport via proton symport | Dodecanoate (n-C12:0) [periplasm] + H+ [periplasm] -> Dodecanoate (n-C12:0) [cytosol] + H+ [cytosol] | several | - | - | -
DRIBtex_1: 5-Deoxy-D-ribose transport by diffusion | 5'-deoxyribose [cytosol] -> 5'-deoxyribose [extracellular space] | several | - | - | -
DXYLUDtex: 1-deoxy-d-xyluose transport | 1-deoxy-D-xylulose [extracellular space] <-> 1-deoxy-D-xylulose [periplasm] | several | - | - | -
FE2abc: Iron (II) transport via ABC system | ATP [cytosol] + Fe2+ [extracellular space] + H2O [cytosol] -> ADP [cytosol] + Fe2+ [cytosol] + H+ [cytosol] + Phosphate [cytosol] | several | - | k141_19_48 or k141_36_37 or k141_36_74 or (k141_15_8 and k141_19_48) | -
FE3abc: Iron (III) transport via ABC system | ATP [cytosol] + Iron (Fe3+) [extracellular space] + H2O [cytosol] -> ADP [cytosol] + Iron (Fe3+) [cytosol] + H+ [cytosol] + Phosphate [cytosol] | several | 3.6.3.30 | k141_15_7 or k141_19_48 or k141_19_49 or k141_29_13 or k141_88_281 or (k141_15_7 and k141_19_49) or (k141_19_48 and k141_19_49) | -
FEDCabc: Iron  III  dicitrate transport via ABC system | ATP [cytosol] + 2 Citrate [extracellular space] + Iron (Fe3+) [extracellular space] + H2O [cytosol] -> ADP [cytosol] + 2 Citrate [cytosol] + Iron (Fe3+) [cytosol] + H+ [cytosol] + Phosphate [cytosol] | several | - | k141_30_33 or k141_93_46 or (k141_15_7 and k141_15_8) or (k141_15_7 and k141_19_49) or (k141_15_8 and k141_88_281) or (k141_19_49 and k141_88_281) | -
FRUt3: D-fructose transport in via proton symport (periplasm) | D-Fructose [periplasm] + H+ [periplasm] -> D-Fructose [cytosol] + H+ [cytosol] | several | - | k141_51_280 | -
GALCTRt2: Galactarate transport in via proton symport | D Galactarate [extracellular space] + H+ [extracellular space] -> D Galactarate [cytosol] + H+ [cytosol] | several | - | - | -
GALTpts: Galactitol transport via PEP:Pyr PTS | Galactitol [extracellular space] + Phosphoenolpyruvate [cytosol] -> Galactitol 1-phosphate [cytosol] + Pyruvate [cytosol] | several | - | k141_7_31 | -
GALURt2r: D-galacturonate transport via proton symport, reversible | D-Galacturonate [extracellular space] + H+ [extracellular space] -> D-Galacturonate [cytosol] + H+ [cytosol] | several | - | k141_7_29 | -
GALt2: D galactose transport in via proton symport | D-Galactose [extracellular space] + H+ [extracellular space] -> D-Galactose [cytosol] + H+ [cytosol] | several | - | k141_51_404 or k141_89_29 | -
GLCURt2r: D-glucuronate transport via proton symport, reversible | D-Glucuronate [extracellular space] + H+ [extracellular space] -> D-Glucuronate [cytosol] + H+ [cytosol] | several | - | k141_7_29 | -
GLNabc: L-glutamine transport via ABC system | ATP [cytosol] + L-Glutamine [extracellular space] + H2O [cytosol] -> ADP [cytosol] + L-Glutamine [cytosol] + H+ [cytosol] + Phosphate [cytosol] | several | 3.6.3.21 | k141_16_8 or k141_31_53 or k141_44_69 or k141_51_335 or k141_54_37 or k141_93_91 | -
GLUCAN2abc: Glucan transport via ATP transporter | ATP [cytosol] + Beta-1,3/1,4-glucan (Barley, n=6, Glc beta1->3,4 Glc) [extracellular space] + H2O [cytosol] -> ADP [cytosol] + Beta-1,3/1,4-glucan (Barley, n=6, Glc beta1->3,4 Glc) [cytosol] + H+ [cytosol] + Phosphate [cytosol] | several | - | - | -
GLUCANabc: Glucan transport via ATP transporter | ATP [cytosol] + Beta-1,3/1,4-glucan (Barley, n=4, Glc beta1->3,4 Glc) [extracellular space] + H2O [cytosol] -> ADP [cytosol] + Beta-1,3/1,4-glucan (Barley, n=4, Glc beta1->3,4 Glc) [cytosol] + H+ [cytosol] + Phosphate [cytosol] | several | - | - | -
GLUabc: L-glutamate transport via ABC system | ATP [cytosol] + L-Glutamate [extracellular space] + H2O [cytosol] -> ADP [cytosol] + L-Glutamate [cytosol] + H+ [cytosol] + Phosphate [cytosol] | several | 3.6.3.21 | k141_16_8 or k141_51_171 or k141_51_335 or k141_54_37 or k141_90_16 | -
GLUt4: Na+/glutamate symport | L-Glutamate [extracellular space] + Sodium [extracellular space] -> L-Glutamate [cytosol] + Sodium [cytosol] | several | - | k141_54_148 | -
GLYBabc: Glycine betaine transport via ABC system | ATP [cytosol] + Glycine betaine [extracellular space] + H2O [cytosol] -> ADP [cytosol] + Glycine betaine [cytosol] + H+ [cytosol] + Phosphate [cytosol] | several | - | k141_46_33 or (k141_44_69 and k141_46_33) or (k141_46_32 and k141_46_33) or (k141_46_31 and k141_46_32 and k141_46_33) | -
GLYabcpp: Glycine transport via ABC system | ATP [cytosol] + Glycine [periplasm] + H2O [cytosol] -> ADP [cytosol] + Glycine [cytosol] + H+ [cytosol] + Phosphate [cytosol] | several | - | k141_82_37 or k141_90_16 | -
GTHRDt2_1: Glutathione transport | ATP [cytosol] + Reduced glutathione [extracellular space] + H2O [cytosol] -> ADP [cytosol] + Reduced glutathione [cytosol] + H+ [cytosol] + Phosphate [cytosol] | several | - | k141_16_8 or k141_90_16 | -
H2St1: H2s transport (diffusion) | Hydrogen sulfide [cytosol] <-> Hydrogen sulfide [extracellular space] | several | - | none (spontaneous) | -
HCO3abc: Bicarbonate transport via ABC | ATP [cytosol] + H2O [cytosol] + Bicarbonate [extracellular space] -> ADP [cytosol] + H+ [cytosol] + Bicarbonate [cytosol] + Phosphate [cytosol] | several | - | k141_93_104 | -
HEMEti: Heme transport via ABC system | ATP [cytosol] + H2O [cytosol] + Protoheme [extracellular space] -> ADP [cytosol] + H+ [cytosol] + Protoheme [cytosol] + Phosphate [cytosol] | several | 3.6.3.41 | k141_15_8 | -
HISabc: L-histidine transport via ABC system | ATP [cytosol] + H2O [cytosol] + L-Histidine [extracellular space] -> ADP [cytosol] + H+ [cytosol] + L-Histidine [cytosol] + Phosphate [cytosol] | several | 3.6.3.21 | k141_16_8 or k141_51_335 or k141_54_37 | -
HMPPtr: Hydroxymethl pyrimidine phosphate ABC transport | 4-Amino-5-hydroxymethyl-2-methylpyrimidine [extracellular space] + ATP [cytosol] + H2O [cytosol] -> 4-Amino-5-hydroxymethyl-2-methylpyrimidine [cytosol] + ADP [cytosol] + H+ [cytosol] + Phosphate [cytosol] | several | - | k141_46_22 | -
HMR_9610: Na+/succinate symporter | Sodium [extracellular space] + Succinate [extracellular space] -> Sodium [cytosol] + Succinate [cytosol] | several | - | k141_30_58 | -
ILEabc: L-isoleucine transport via ABC system | ATP [cytosol] + H2O [cytosol] + L-Isoleucine [extracellular space] -> ADP [cytosol] + H+ [cytosol] + L-Isoleucine [cytosol] + Phosphate [cytosol] | several | - | k141_16_6 or k141_16_8 or k141_51_335 or k141_54_37 | -
INSTabc: Inositol transport in via ABC transport | ATP [cytosol] + H2O [cytosol] + Myo-Inositol [extracellular space] -> ADP [cytosol] + H+ [cytosol] + Myo-Inositol [cytosol] + Phosphate [cytosol] | several | - | k141_51_389 | -
INSTt2: Inositol transport in via proton symport | H+ [extracellular space] + Myo-Inositol [extracellular space] -> H+ [cytosol] + Myo-Inositol [cytosol] | several | - | k141_89_29 | -
LCYSTabc: Cysteate transport via ABC system | L-Cysteate [extracellular space] + ATP [cytosol] + H2O [cytosol] -> L-Cysteate [cytosol] + ADP [cytosol] + H+ [cytosol] + Phosphate [cytosol] | several | - | k141_35_5 | -
LEUabc: L-leucine transport via ABC system | ATP [cytosol] + H2O [cytosol] + L-Leucine [extracellular space] -> ADP [cytosol] + H+ [cytosol] + L-Leucine [cytosol] + Phosphate [cytosol] | several | - | k141_16_6 or k141_16_8 or k141_51_335 or k141_54_37 | -
LEUt4rpp: L-leucine transport in via sodium symport | L-Leucine [periplasm] + Sodium [periplasm] <-> L-Leucine [cytosol] + Sodium [cytosol] | several | - | - | -
LIPOPBt: Lipoate transport via proton symport | H+ [extracellular space] + Lipoate [extracellular space] -> H+ [cytosol] + Lipoate [cytosol] | several | - | k141_54_51 | -
LMN2abc: Laminoribiose transport via ABC-transporter | ATP [cytosol] + H2O [cytosol] + Laminaribiose [extracellular space] -> ADP [cytosol] + H+ [cytosol] + Laminaribiose [cytosol] + Phosphate [cytosol] | several | - | - | -
MAL_D_Et: D-Malate transport (transport mechanism unknown - evidence from biolog data) | D-Malate [extracellular space] <-> D-Malate [cytosol] | several | - | - | -
MALt2r: L malate reversible transport via proton symport | H+ [extracellular space] + L-Malate [extracellular space] -> H+ [cytosol] + L-Malate [cytosol] | several | - | k141_98_10 | -
MALt4: Namalate symporter | L-Malate [extracellular space] + Sodium [extracellular space] -> L-Malate [cytosol] + Sodium [cytosol] | several | - | k141_30_58 | -
MANTTRabc: Mannotetraose transport via ABC transporter | ATP [cytosol] + H2O [cytosol] + Mannotetraose [extracellular space] -> ADP [cytosol] + H+ [cytosol] + Mannotetraose [cytosol] + Phosphate [cytosol] | several | - | - | -
METSRabc: L methionine R oxide transport via ABC system | ATP [cytosol] + H2O [cytosol] + L methionine R oxide [extracellular space] -> ADP [cytosol] + H+ [cytosol] + L methionine R oxide [cytosol] + Phosphate [cytosol] | several | - | k141_46_33 or k141_90_16 | -
METSabc: L methionine S oxide transport via ABC system | ATP [cytosol] + H2O [cytosol] + L Methionine S oxide [extracellular space] -> ADP [cytosol] + H+ [cytosol] + L Methionine S oxide [cytosol] + Phosphate [cytosol] | several | - | k141_46_33 or k141_90_16 | -
METabc: L-methionine transport via ABC system | ATP [cytosol] + H2O [cytosol] + L-Methionine [extracellular space] -> ADP [cytosol] + H+ [cytosol] + L-Methionine [cytosol] + Phosphate [cytosol] | several | - | k141_15_35 or k141_16_8 or k141_44_69 or k141_46_33 or k141_51_335 or k141_54_37 or k141_90_16 | -
MFUMt8: Na+/fumarate symporter | Fumarate [extracellular space] + Sodium [extracellular space] -> Fumarate [cytosol] + Sodium [cytosol] | several | - | k141_30_58 | -
MSO3abc: Methanesulfonate transport via ABC system | ATP [cytosol] + H2O [cytosol] + Methanesulfonate [extracellular space] -> ADP [cytosol] + H+ [cytosol] + Methanesulfonate [cytosol] + Phosphate [cytosol] | several | - | k141_35_5 | -
NADHNQR: NADH: quinone oxidoreductas, NQR-type | 4 H+ [cytosol] + Sodium [cytosol] + Nicotinamide adenine dinucleotide - reduced [cytosol] + Ubiquinone-8 [cytosol] -> 3 H+ [periplasm] + Sodium [periplasm] + Nicotinamide adenine dinucleotide [cytosol] + Ubiquinol-8 [cytosol] | several | - | k141_69_58 and k141_69_59 and k141_69_60 and k141_69_62 | -
NAKt2pp: Potassium/sodium symport system (periplasm) | Potassium [periplasm] + Sodium [periplasm] -> Potassium [cytosol] + Sodium [cytosol] | several | - | k141_42_194 | -
Kt1: Potassium transport via uniport (facilitated diffusion) | Potassium [extracellular space] <-> Potassium [cytosol] | several | - | k141_42_51 | -
NAKtr | Potassium [cytosol] + Sodium [extracellular space] -> Potassium [extracellular space] + Sodium [cytosol] | several | - | k141_17_47 | -
Kabc: Potassium ABC transporter | ATP [cytosol] + H2O [cytosol] + Potassium [extracellular space] -> ADP [cytosol] + H+ [cytosol] + Potassium [cytosol] + Phosphate [cytosol] | several | 3.6.3.10, 3.6.3.12 | k141_54_93 or k141_65_3 or k141_65_4 or (k141_65_3 and k141_65_4) or (k141_65_3 and k141_65_4 and k141_65_5) | -
NAt3_2: Sodium proton antiporter (H:NA is 2) | 2 H+ [extracellular space] + Sodium [cytosol] -> 2 H+ [cytosol] + Sodium [extracellular space] | several | - | k141_65_59 or k141_7_12 or (k141_42_318 and k141_65_59) | -
OXAt_1 | Oxalate [extracellular space] <-> Oxalate [cytosol] | several | - | - | -
PIMEtr | Pimelate [extracellular space] -> Pimelate [cytosol] | several | - | - | -
PIabc: Phosphate transport via ABC system | ATP [cytosol] + H2O [cytosol] + Phosphate [extracellular space] -> ADP [cytosol] + H+ [cytosol] + 2 Phosphate [cytosol] | several | 3.6.3.27 | k141_42_178 or k141_57_22 or k141_57_23 or k141_57_24 or k141_57_25 or (k141_57_23 and k141_57_25) or (k141_57_24 and k141_57_25) or (k141_57_22 and k141_57_23 and k141_57_25) or (k141_57_22 and k141_57_24 and k141_57_25) or (k141_57_23 and k141_57_24 and k141_57_25) or (k141_57_22 and k141_57_23 and k141_57_24 and k141_57_25) | -
PIt7: Phosphate transport in/out via three Na+ symporter | 3 Sodium [extracellular space] + Phosphate [extracellular space] -> 3 Sodium [cytosol] + Phosphate [cytosol] | several | - | k141_34_9 | -
PPANA: Inorganic diphosphatase (sodium translocation) | H2O [cytosol] + Sodium [cytosol] + Diphosphate [cytosol] -> H+ [cytosol] + Sodium [extracellular space] + 2 Phosphate [cytosol] | several | - | k141_88_448 | -
PPAP_Et: Propanoyl phosphate transport (transport mechanism unknown - evidence from biolog data) | Propanoyl phosphate [extracellular space] <-> Propanoyl phosphate [cytosol] | several | - | - | -
PPIabc: Diphosphate transport in via ABC system | ATP [cytosol] + H2O [cytosol] + Diphosphate [extracellular space] -> ADP [cytosol] + H+ [cytosol] + Phosphate [cytosol] + Diphosphate [cytosol] | several | - | k141_57_22 and k141_57_23 and k141_57_25 | -
PPItex: Diphosphate transporter, | H+ [extracellular space] + Diphosphate [extracellular space] -> H+ [cytosol] + Diphosphate [cytosol] | several | - | k141_42_178 | -
PROabc: L-proline transport via ABC system | ATP [cytosol] + H2O [cytosol] + L-Proline [extracellular space] -> ADP [cytosol] + H+ [cytosol] + Phosphate [cytosol] + L-Proline [cytosol] | several | - | k141_16_8 or k141_51_335 or k141_54_37 or (k141_46_32 and k141_46_33) or (k141_46_31 and k141_46_32 and k141_46_33) | -
PTRCabc: Putrescine transport via ABC system | ATP [cytosol] + H2O [cytosol] + Putrescine [extracellular space] -> ADP [cytosol] + H+ [cytosol] + Phosphate [cytosol] + Putrescine [cytosol] | several | 3.6.3.31 | k141_29_13 or (k141_29_13 and k141_29_14) or (k141_29_13 and k141_29_15) or (k141_29_13 and k141_29_14 and k141_29_15) or (k141_29_13 and k141_29_15 and k141_29_16) or (k141_29_13 and k141_29_14 and k141_29_15 and k141_29_16) | -
RAFFINt2: Raffinose transport in via proton symport | H+ [extracellular space] + Raffinose [extracellular space] -> H+ [cytosol] + Raffinose [cytosol] | several | - | - | -
RIBFLVt2: Riboflavin transport in via proton symport | H+ [extracellular space] + Riboflavin C17H20N4O6 [extracellular space] -> H+ [cytosol] + Riboflavin C17H20N4O6 [cytosol] | several | - | k141_34_47 | -
SALCt | Salicylate [extracellular space] <-> Salicylate [cytosol] | several | - | - | -
SERabcpp: L-serine transport via ABC system (periplasm) | ATP [cytosol] + H2O [cytosol] + L-Serine [periplasm] -> ADP [cytosol] + H+ [cytosol] + Phosphate [cytosol] + L-Serine [cytosol] | several | - | k141_82_37 | -
SMIA1abc: Siderophore Mediated Iron Acquisition: Staphyloferrin A transport via ABC | ATP [cytosol] + H2O [cytosol] + Iron bound extracellular staphyloferrin B [extracellular space] -> ADP [cytosol] + Fe2+ [cytosol] + H+ [cytosol] + Phosphate [cytosol] + Staphyloferrin B [cytosol] | several | - | k141_19_48 | -
STFRNBt | Staphyloferrin B [cytosol] -> Staphyloferrin B [extracellular space] | several | - | - | -
SMIA2abc: Siderophore Mediated Iron Acquisition: Staphyloferrin B transport via ABC | ATP [cytosol] + H2O [cytosol] + Iron bound extracellular staphyloferrin A [extracellular space] -> ADP [cytosol] + Fe2+ [cytosol] + H+ [cytosol] + Phosphate [cytosol] + Staphyloferrin A [cytosol] | several | - | k141_15_8 and k141_19_48 | -
SMIA1Eabc: Siderophore Mediated Iron Acquisition: Staphyloferrin A export | ATP [cytosol] + H2O [cytosol] + Staphyloferrin A [cytosol] -> ADP [cytosol] + H+ [cytosol] + Phosphate [cytosol] + Staphyloferrin A [extracellular space] | several | - | k141_19_48 | -
SO4t2: Sulfate transport in via proton symport | H+ [extracellular space] + Sulfate [extracellular space] -> H+ [cytosol] + Sulfate [cytosol] | several | - | k141_88_230 | -
SPMDabc: Spermidine transport via ABC system | ATP [cytosol] + H2O [cytosol] + Spermidine [extracellular space] -> ADP [cytosol] + H+ [cytosol] + Phosphate [cytosol] + Spermidine [cytosol] | several | 3.6.3.31 | k141_29_13 or k141_29_15 or (k141_29_13 and k141_29_14) or (k141_29_13 and k141_29_15) or (k141_29_13 and k141_29_14 and k141_29_15) or (k141_29_13 and k141_29_15 and k141_29_16) | -
SULabc: Sulfate transport via ABC system | ATP [cytosol] + H2O [cytosol] + Sulfate [extracellular space] -> ADP [cytosol] + H+ [cytosol] + Phosphate [cytosol] + Sulfate [cytosol] | several | 3.6.3.25 | k141_16_8 or k141_19_48 or k141_35_5 or k141_88_230 | -
St: Sulfur diffusion | Sulfur [extracellular space] <-> Sulfur [cytosol] | several | - | none (spontaneous) | -
TARTR_D_Et: D-tartrate transport (transport mechanism unknown - evidence from biolog data) | D-tartrate [extracellular space] <-> D-tartrate [cytosol] | several | - | - | -
TAURabc: Taurine transport via ABC system | ATP [cytosol] + H2O [cytosol] + Taurine [extracellular space] -> ADP [cytosol] + H+ [cytosol] + Phosphate [cytosol] + Taurine [cytosol] | several | 3.6.3.36 | k141_21_68 or k141_35_5 | -
THMabc: Thiamine transport via ABC system | ATP [cytosol] + H2O [cytosol] + Thiamin [extracellular space] -> ADP [cytosol] + H+ [cytosol] + Phosphate [cytosol] + Thiamin [cytosol] | several | - | k141_46_22 | -
TSULabc: Thiosulfate transport via ABC system | ATP [cytosol] + H2O [cytosol] + Thiosulfate [extracellular space] -> ADP [cytosol] + H+ [cytosol] + Phosphate [cytosol] + Thiosulfate [cytosol] | several | 3.6.3.25 | k141_19_48 | -
URATEt_1: Urate permease | H+ [extracellular space] + Urate [extracellular space] -> H+ [cytosol] + Urate [cytosol] | several | - | k141_42_33 or k141_51_161 | -
URAt2: Uracil transport in via proton symport | H+ [extracellular space] + Uracil [extracellular space] -> H+ [cytosol] + Uracil [cytosol] | several | - | k141_42_33 or k141_51_161 | -
VALabc: L-valine transport via ABC system | ATP [cytosol] + H2O [cytosol] + L-Valine [extracellular space] -> ADP [cytosol] + H+ [cytosol] + Phosphate [cytosol] + L-Valine [cytosol] | several | - | k141_16_6 or k141_16_8 or k141_51_335 or k141_54_37 | -
XANt2: Xanthine transport in via proton symport | H+ [extracellular space] + Xanthine [extracellular space] -> H+ [cytosol] + Xanthine [cytosol] | several | - | k141_42_33 or k141_51_161 | -
XYL3abc: Xylotriose ABC transport | ATP [cytosol] + H2O [cytosol] + Xylotriose [extracellular space] -> ADP [cytosol] + H+ [cytosol] + Phosphate [cytosol] + Xylotriose [cytosol] | several | - | k141_93_104 | -
XYLANabc: Oligo-xylan ABC transport | ATP [cytosol] + H2O [cytosol] + Xylan (4 backbone units, 1 glcur side chain) [extracellular space] -> ADP [cytosol] + H+ [cytosol] + Phosphate [cytosol] + Xylan (4 backbone units, 1 glcur side chain) [cytosol] | several | - | k141_93_104 | -
XYLBabc: Xylobiose ABC transport | ATP [cytosol] + H2O [cytosol] + Xylobiose [extracellular space] -> ADP [cytosol] + H+ [cytosol] + Phosphate [cytosol] + Xylobiose [cytosol] | several | - | k141_93_104 | -
XYLabc: D-xylose transport via ABC system | ATP [cytosol] + H2O [cytosol] + D-Xylose [extracellular space] -> ADP [cytosol] + H+ [cytosol] + Phosphate [cytosol] + D-Xylose [cytosol] | several | - | k141_69_21 or k141_93_104 | -
XYLt2: D-xylose transport in via proton symport | H+ [extracellular space] + D-Xylose [extracellular space] -> H+ [cytosol] + D-Xylose [cytosol] | several | - | k141_51_280 or k141_89_29 | -
ZNabc: Zinc transport via ABC system | ATP [cytosol] + H2O [cytosol] + Zinc [extracellular space] -> ADP [cytosol] + H+ [cytosol] + Phosphate [cytosol] + Zinc [cytosol] | several | 3.6.3.5 | k141_88_281 or k141_88_282 or k141_90_3 or (k141_21_53 and k141_88_281) | -
r0963: Facilitated diffusion | Folate [extracellular space] -> Folate [cytosol] | several | - | k141_34_47 | -
ACTNabc: Acetoin transport via ABC system | R Acetoin [extracellular space] + ATP [cytosol] + H2O [cytosol] -> R Acetoin [cytosol] + ADP [cytosol] + H+ [cytosol] + Phosphate [cytosol] | several | - | k141_15_35 or (k141_34_47 and k141_51_171) | -
ACTNabc1: Acetoin efflux  via ABC system | R Acetoin [cytosol] + ATP [cytosol] + H2O [cytosol] -> R Acetoin [extracellular space] + ADP [cytosol] + H+ [cytosol] + Phosphate [cytosol] | several | - | k141_34_47 and k141_51_171 | -
COBALTt5: Cobalt (Co+2) transport via diffusion (extracellular to cytoplasm) | Co2+ [cytosol] <-> Co2+ [extracellular space] | several | - | k141_42_209 or k141_88_459 | -
COabc: Cobalt transport via ABC system | ATP [cytosol] + Co2+ [extracellular space] + H2O [cytosol] -> ADP [cytosol] + Co2+ [cytosol] + H+ [cytosol] + Phosphate [cytosol] | several | - | k141_31_188 or k141_34_47 or k141_54_37 or k141_69_92 | -
Cuabc: Copper transport via ABC system | ATP [cytosol] + Copper [extracellular space] + H2O [cytosol] -> ADP [cytosol] + Copper [cytosol] + H+ [cytosol] + Phosphate [cytosol] | several | 3.6.3.4 | k141_69_41 | -
Cut1: Copper export via ATPase | ATP [cytosol] + Copper [cytosol] + H2O [cytosol] -> ADP [cytosol] + Copper [extracellular space] + H+ [cytosol] + Phosphate [cytosol] | several | 3.6.3.4 | k141_69_41 | -
LACLt2 | L-Lactate [extracellular space] <-> L-Lactate [cytosol] | several | - | k141_93_73 | -
MALt10: Malate HNa lactate antiporter | 2 H+ [extracellular space] + L-Lactate [cytosol] + L-Malate [extracellular space] + Sodium [cytosol] -> 2 H+ [cytosol] + L-Lactate [extracellular space] + L-Malate [cytosol] + Sodium [extracellular space] | several | - | k141_42_318 | -
METDabc: D-methionine transport via ABC system | ATP [cytosol] + H2O [cytosol] + D-Methionine [extracellular space] -> ADP [cytosol] + H+ [cytosol] + D-Methionine [cytosol] + Phosphate [cytosol] | several | - | k141_15_35 or k141_44_69 or k141_46_33 or k141_90_16 or (k141_16_8 and k141_46_32) | -
METte: Methionine antiporter | H+ [extracellular space] + D-Methionine [cytosol] -> H+ [cytosol] + D-Methionine [extracellular space] | several | - | k141_75_22 | -
MG2abc: Magnesium transport via ABC system | ATP [cytosol] + H2O [cytosol] + Magnesium [extracellular space] -> ADP [cytosol] + H+ [cytosol] + Magnesium [cytosol] + Phosphate [cytosol] | several | 3.6.3.2 | k141_88_459 | -
MGt5: Magnesium transport in/out via permease (no H+) | Magnesium [cytosol] <-> Magnesium [extracellular space] | several | - | k141_16_161 or k141_42_209 or k141_88_459 | -
MNabc: Manganese transport via ABC system | ATP [cytosol] + H2O [cytosol] + Manganese [extracellular space] -> ADP [cytosol] + H+ [cytosol] + Manganese [cytosol] + Phosphate [cytosol] | several | 3.6.3.35 | k141_46_22 or k141_88_281 or (k141_21_53 and k141_88_281) | -
Mn2t | 2 H+ [extracellular space] + Manganese [cytosol] -> 2 H+ [cytosol] + Manganese [extracellular space] | several | - | k141_51_38 | -
MNt2: Manganese transport in via proton symport | H+ [extracellular space] + Manganese [extracellular space] -> H+ [cytosol] + Manganese [cytosol] | several | - | k141_51_38 | -
MOBDabc: Molybdate transport via ABC system | ATP [cytosol] + H2O [cytosol] + Molybdate [extracellular space] -> ADP [cytosol] + H+ [cytosol] + Molybdate [cytosol] + Phosphate [cytosol] | several | 3.6.3.29 | k141_42_97 or k141_82_22 or (k141_29_15 and k141_36_74) | -
MOBDabc_rev: T06232b | ATP [cytosol] + H2O [cytosol] + Molybdate [cytosol] -> ADP [cytosol] + H+ [cytosol] + Molybdate [extracellular space] + Phosphate [cytosol] | several | 3.6.3.29 | k141_29_15 and k141_36_74 | -
NIabc: Nickel transport via ABC system | ATP [cytosol] + H2O [cytosol] + Nickel [extracellular space] -> ADP [cytosol] + H+ [cytosol] + Nickel [cytosol] + Phosphate [cytosol] | several | 3.6.3.24 | k141_90_16 | -
NIt5: Nickel transport in/out via permease(noH+) | Nickel [cytosol] <-> Nickel [extracellular space] | several | - | k141_42_209 | -
RIBabc: D-ribose transport via ABC system | ATP [cytosol] + H2O [cytosol] + D-Ribose [extracellular space] -> ADP [cytosol] + H+ [cytosol] + Phosphate [cytosol] + D-Ribose [cytosol] | several | 3.6.3.17 | k141_34_47 or k141_69_21 or k141_93_104 | -
RIBabc1: D ribose transport out via ABC system | ATP [cytosol] + H2O [cytosol] + D-Ribose [cytosol] -> ADP [cytosol] + H+ [cytosol] + Phosphate [cytosol] + D-Ribose [extracellular space] | several | - | k141_93_104 | -